One subsystem of AGORA2 Staphylococcus aureus M1367, a genome-scale metabolic model of Staphylococcus aureus M1367, version 2.01: 10 reactions and 10 genes.

reaction | equation | compartment | EC | gene rule | PMID
glutamate-1-semialdehyde aminotransferase | L-Glutamate 1-semialdehyde ⇌ 5-Amino-4-oxopentanoate | cytosol | 5.4.3.8 | U7Y_RS11160 or U7Y_RS09950 | -
Porphobilinogen Synthase | 2 5-Amino-4-oxopentanoate → 2 H2O + H+ + Porphobilinogen | cytosol | 4.2.1.24 | U7Y_RS09955 | -
Hydroxymethylbilane Synthase | H2O + 4 Porphobilinogen → Hydroxymethylbilane + 4 Ammonium | cytosol | 2.5.1.61, 4.3.1.8 | U7Y_RS09965 | -
Uroporphyrinogen-Iii Synthase | Hydroxymethylbilane → H2O + Uroporphyrinogen III | cytosol | 4.2.1.75 | U7Y_RS09960 | -
Uroporphyrinogen Decarboxylase (Uroporphyrinogen Iii) | 4 H+ + Uroporphyrinogen III → 4 CO2 + Coproporphyrinogen III | cytosol | 4.1.1.37 | U7Y_RS10865 | -
Coproporphyrinogen Oxidase (O2 Required) | Coproporphyrinogen III + 2 H+ + O2 → 2 CO2 + 2 H2O + Protoporphyrinogen IX | cytosol | 1.3.3.3 | U7Y_RS09550 | -
protoporphyrin hydrolase | 3 O2 + 2 Protoporphyrinogen IX → 6 H2O + 2 Protoporphyrin | cytosol | 1.3.3.4 | U7Y_RS10855 | -
Ferrochelatase, Cytosol | Fe2+ + Protoporphyrin → 2 H+ + Protoheme | cytosol | - | U7Y_RS10860 | -
Heme O synthase | Farnesyl diphosphate + H2O + Protoheme → Heme O + Diphosphate | cytosol | 2.5.1.- | U7Y_RS06930 | -
uroporphyrinogen decarboxylase (uroporphyrinogen I) | UroporphyrinogenI + 4 H+ → 4 CO2 + Coproporphyrinogen I | cytosol | 4.1.1.37 | U7Y_RS10865 | -

Subsystem: Heme synthesis